Pathway: Ubiquinone and other terpenoid-quinone biosynthesis - Chlamydia trachomatis L3/404/LN
KEGG pathway ctrn00130
Organism: Chlamydia trachomatis L3/404/LN (Prokaryotes > Bacteria > Chlamydiota > Chlamydia)
Genes are placed on KEGG's reference pathway by orthology. The organism may not use every step.
Class: Metabolism > Metabolism of cofactors and vitamins

Ubiquinone (UQ), also called coenzyme Q, and plastoquinone (PQ) are electron carriers in oxidative phosphorylation and photosynthesis, respectively. The quinoid nucleus of ubiquinone is derived from the shikimate pathway; 4-hydroxybenzoate is directly formed from chorismate in bacteria, while it can be formed from either chorismate or tyrosine in yeast. The following biosynthesis of terpenoid moiety involves reactions of prenylation, decarboxylation, and three hydroxylations alternating with three methylations. The order of these reactions are somewhat different between bacteria and yeast. Phylloquinone (vitamin K1), menaquinone (vitamin K2), and tocopherol (vitamin E) are fat-soluble vitamins. Phylloquinone is a compound present in all photosynthetic plants serving as a cofactor for photosystem I-mediated electron transport. Menaquinone is an obligatory component of the electron-transfer pathway in bacteria.

Reactions:
- 4-Hydroxybenzoate + all-trans-Polyprenyl diphosphate => 4-Hydroxy-3-polyprenylbenzoate. all-trans-Polyprenyl diphosphate + 4-Hydroxybenzoate <=> 4-Hydroxy-3-polyprenylbenzoate + Diphosphate (R05000, EC 2.5.1.39). Catalysed by 4-hydroxybenzoate polyprenyltransferase: L3404_00222.
- 2-Methoxy-6-all-trans-polyprenyl-1,4-benzoquinol => 5-Methoxy-2-methyl-3-(all-trans-polyprenyl)benzene-1,4-diol. S-Adenosyl-L-methionine + 2-Methoxy-6-all-trans-polyprenyl-1,4-benzoquinol <=> S-Adenosyl-L-homocysteine + 5-Methoxy-2-methyl-3-(all-trans-polyprenyl)benzene-1,4-diol (R09737, EC 2.1.1.201). Catalysed by demethylmenaquinone methyltransferase / 2-methoxy-6-polyprenyl-1,4-benzoquinol methylase: L3404_00447.
- Demethylmenaquinol => Menaquinol. Demethylmenaquinol + S-Adenosyl-L-methionine <=> Menaquinol + S-Adenosyl-L-homocysteine (R09736, EC 2.1.1.163). Catalysed by demethylmenaquinone methyltransferase / 2-methoxy-6-polyprenyl-1,4-benzoquinol methylase: L3404_00447.
- 4-Hydroxy-3-polyprenylbenzoate => 2-Polyprenylphenol. 2-Polyprenylphenol + CO2 <=> 4-Hydroxy-3-polyprenylbenzoate (R04985, EC 4.1.1.98). Catalysed by flavin prenyltransferase: L3404_00223.
- 3-[(1-Carboxyvinyl)oxy]benzoate => 6-Amino-6-deoxyfutalosine. S-Adenosyl-L-methionine + 3-[(1-Carboxyvinyl)oxy]benzoate + H2O <=> 6-Amino-6-deoxyfutalosine + L-Methionine + HCO3- (R10667, EC 2.5.1.120). Catalysed by aminodeoxyfutalosine synthase: L3404_00445.
- Dehypoxanthine futalosine => Cyclic dehypoxanthine futalosine. Dehypoxanthine futalosine + S-Adenosyl-L-methionine <=> Cyclic dehypoxanthine futalosine + 5'-Deoxyadenosine + L-Methionine (R08588, EC 1.21.98.1). Catalysed by cyclic dehypoxanthinyl futalosine synthase: L3404_00815.
- 2-Polyprenyl-6-methoxy-1,4-benzoquinone + S-Adenosyl-L-methionine <=> 2-Polyprenyl-3-methyl-6-methoxy-1,4-benzoquinone + S-Adenosyl-L-homocysteine (R08774). Catalysed by demethylmenaquinone methyltransferase / 2-methoxy-6-polyprenyl-1,4-benzoquinol methylase: L3404_00447.
